Protein assembly in Homo sapiens
Subsystem of Generic genome-scale metabolic model of Homo sapiens (QuantitativeBiology/ai-hackathon-humangem), a genome-scale metabolic model of Homo sapiens. It holds 24 reactions and 13 genes.

- 1827 ATP + 13 glycyl-tRNA(gly) + 1828 H2O + 63 L-alanyl-tRNA(ala) + 27 L-arginyl-tRNA(arg) + 17 L-asparaginyl-tRNA(asn) + 36 L-aspartyl-tRNA(asp) + 35 L-cysteinyl-tRNA(cys) + 20 L-glutaminyl-tRNA(gln) + 62 L-glutamyl-tRNA(glu) + 16 L-histidyl-tRNA(his) + 9 L-isoleucyl-tRNA(ile) + 64 L-leucyl-tRNA(leu) + 60 L-lysyl-tRNA(lys) + 7 L-methionyl-tRNA(met) + 35 L-phenylalanyl-tRNA(phe) + 24 L-prolyl-tRNA(pro) + 28 L-seryl-tRNA(ser) + 29 L-threonyl-tRNA(thr) + 2 L-tryptophanyl-tRNA(trp) + 19 L-tyrosyl-tRNA(tyr) + 43 L-valyl-tRNA(val) => 1827 ADP + albumin + 2425 H+ + 1827 Pi + 63 tRNA(ala) + 27 tRNA(arg) + 17 tRNA(asn) + 36 tRNA(asp) + 35 tRNA(cys) + 20 tRNA(gln) + 62 tRNA(glu) + 13 tRNA(gly) + 16 tRNA(his) + 9 tRNA(ile) + 64 tRNA(leu) + 60 tRNA(lys) + 7 tRNA(met) + 35 tRNA(phe) + 24 tRNA(pro) + 28 tRNA(ser) + 29 tRNA(thr) + 2 tRNA(trp) + 19 tRNA(tyr) + 43 tRNA(val) in the cytosol. albumin (glycyl-tRNA(gly)), encoded by ALB.
- 1269 ATP + 16 glycyl-tRNA(gly) + 1270 H2O + 34 L-alanyl-tRNA(ala) + 16 L-arginyl-tRNA(arg) + 19 L-asparaginyl-tRNA(asn) + 25 L-aspartyl-tRNA(asp) + 3 L-cysteinyl-tRNA(cys) + 17 L-glutaminyl-tRNA(gln) + 29 L-glutamyl-tRNA(glu) + 9 L-histidyl-tRNA(his) + 20 L-isoleucyl-tRNA(ile) + 59 L-leucyl-tRNA(leu) + 26 L-lysyl-tRNA(lys) + 14 L-methionyl-tRNA(met) + 25 L-phenylalanyl-tRNA(phe) + 16 L-prolyl-tRNA(pro) + 30 L-seryl-tRNA(ser) + 29 L-threonyl-tRNA(thr) + 3 L-tryptophanyl-tRNA(trp) + 9 L-tyrosyl-tRNA(tyr) + 24 L-valyl-tRNA(val) => 1269 ADP + antichymotrypsin + 1680 H+ + 1269 Pi + 34 tRNA(ala) + 16 tRNA(arg) + 19 tRNA(asn) + 25 tRNA(asp) + 3 tRNA(cys) + 17 tRNA(gln) + 29 tRNA(glu) + 16 tRNA(gly) + 9 tRNA(his) + 20 tRNA(ile) + 59 tRNA(leu) + 26 tRNA(lys) + 14 tRNA(met) + 25 tRNA(phe) + 16 tRNA(pro) + 30 tRNA(ser) + 29 tRNA(thr) + 3 tRNA(trp) + 9 tRNA(tyr) + 24 tRNA(val) in the cytosol. serpin (glycyl-tRNA(gly)), encoded by SERPINA3.
- 1254 ATP + 24 glycyl-tRNA(gly) + 1255 H2O + 26 L-alanyl-tRNA(ala) + 7 L-arginyl-tRNA(arg) + 19 L-asparaginyl-tRNA(asn) + 24 L-aspartyl-tRNA(asp) + 3 L-cysteinyl-tRNA(cys) + 18 L-glutaminyl-tRNA(gln) + 32 L-glutamyl-tRNA(glu) + 13 L-histidyl-tRNA(his) + 20 L-isoleucyl-tRNA(ile) + 51 L-leucyl-tRNA(leu) + 34 L-lysyl-tRNA(lys) + 10 L-methionyl-tRNA(met) + 27 L-phenylalanyl-tRNA(phe) + 19 L-prolyl-tRNA(pro) + 25 L-seryl-tRNA(ser) + 30 L-threonyl-tRNA(thr) + 3 L-tryptophanyl-tRNA(trp) + 6 L-tyrosyl-tRNA(tyr) + 27 L-valyl-tRNA(val) => 1254 ADP + antitrypsin + 1657 H+ + 1254 Pi + 26 tRNA(ala) + 7 tRNA(arg) + 19 tRNA(asn) + 24 tRNA(asp) + 3 tRNA(cys) + 18 tRNA(gln) + 32 tRNA(glu) + 24 tRNA(gly) + 13 tRNA(his) + 20 tRNA(ile) + 51 tRNA(leu) + 34 tRNA(lys) + 10 tRNA(met) + 27 tRNA(phe) + 19 tRNA(pro) + 25 tRNA(ser) + 30 tRNA(thr) + 3 tRNA(trp) + 6 tRNA(tyr) + 27 tRNA(val) in the cytosol. serpin (glycyl-tRNA(gly)), encoded by SERPINA1.
- 13683 ATP + 207 glycyl-tRNA(gly) + 13684 H2O + 275 L-alanyl-tRNA(ala) + 150 L-arginyl-tRNA(arg) + 247 L-asparaginyl-tRNA(asn) + 233 L-aspartyl-tRNA(asp) + 25 L-cysteinyl-tRNA(cys) + 230 L-glutaminyl-tRNA(gln) + 298 L-glutamyl-tRNA(glu) + 115 L-histidyl-tRNA(his) + 285 L-isoleucyl-tRNA(ile) + 533 L-leucyl-tRNA(leu) + 357 L-lysyl-tRNA(lys) + 79 L-methionyl-tRNA(met) + 224 L-phenylalanyl-tRNA(phe) + 171 L-prolyl-tRNA(pro) + 392 L-seryl-tRNA(ser) + 300 L-threonyl-tRNA(thr) + 37 L-tryptophanyl-tRNA(trp) + 151 L-tyrosyl-tRNA(tyr) + 252 L-valyl-tRNA(val) => 13683 ADP + apoB100 + 18220 H+ + 13683 Pi + 275 tRNA(ala) + 150 tRNA(arg) + 247 tRNA(asn) + 233 tRNA(asp) + 25 tRNA(cys) + 230 tRNA(gln) + 298 tRNA(glu) + 207 tRNA(gly) + 115 tRNA(his) + 285 tRNA(ile) + 533 tRNA(leu) + 357 tRNA(lys) + 79 tRNA(met) + 224 tRNA(phe) + 171 tRNA(pro) + 392 tRNA(ser) + 300 tRNA(thr) + 37 tRNA(trp) + 151 tRNA(tyr) + 252 tRNA(val) in the cytosol. apolipoprotein B (glycyl-tRNA(gly)), encoded by APOB.
- 372 ATP + 6 glycyl-tRNA(gly) + 373 H2O + 11 L-alanyl-tRNA(ala) + 9 L-arginyl-tRNA(arg) + L-asparaginyl-tRNA(asn) + 8 L-aspartyl-tRNA(asp) + 2 L-cysteinyl-tRNA(cys) + 7 L-glutaminyl-tRNA(gln) + 5 L-glutamyl-tRNA(glu) + L-histidyl-tRNA(his) + 4 L-isoleucyl-tRNA(ile) + 20 L-leucyl-tRNA(leu) + 4 L-lysyl-tRNA(lys) + 5 L-methionyl-tRNA(met) + 3 L-phenylalanyl-tRNA(phe) + 9 L-prolyl-tRNA(pro) + 8 L-seryl-tRNA(ser) + 6 L-threonyl-tRNA(thr) + 4 L-tyrosyl-tRNA(tyr) + 11 L-valyl-tRNA(val) => 372 ADP + apo-[ACP] + 496 H+ + 372 Pi + 11 tRNA(ala) + 9 tRNA(arg) + tRNA(asn) + 8 tRNA(asp) + 2 tRNA(cys) + 7 tRNA(gln) + 5 tRNA(glu) + 6 tRNA(gly) + tRNA(his) + 4 tRNA(ile) + 20 tRNA(leu) + 4 tRNA(lys) + 5 tRNA(met) + 3 tRNA(phe) + 9 tRNA(pro) + 8 tRNA(ser) + 6 tRNA(thr) + 4 tRNA(tyr) + 11 tRNA(val) in the cytosol. glycyl-tRNA(gly) phosphorylation, no gene assigned.
- 261 ATP + 3 glycyl-tRNA(gly) + 262 H2O + 3 L-alanyl-tRNA(ala) + L-arginyl-tRNA(arg) + L-asparaginyl-tRNA(asn) + 13 L-aspartyl-tRNA(asp) + L-cysteinyl-tRNA(cys) + 3 L-glutaminyl-tRNA(gln) + 9 L-glutamyl-tRNA(glu) + L-histidyl-tRNA(his) + 8 L-isoleucyl-tRNA(ile) + 10 L-leucyl-tRNA(leu) + 7 L-lysyl-tRNA(lys) + 5 L-methionyl-tRNA(met) + 3 L-phenylalanyl-tRNA(phe) + 5 L-prolyl-tRNA(pro) + 3 L-seryl-tRNA(ser) + L-threonyl-tRNA(thr) + 4 L-tyrosyl-tRNA(tyr) + 6 L-valyl-tRNA(val) => 261 ADP + 334 H+ + mitoApo-[ACP] + 261 Pi + 3 tRNA(ala) + tRNA(arg) + tRNA(asn) + 13 tRNA(asp) + tRNA(cys) + 3 tRNA(gln) + 9 tRNA(glu) + 3 tRNA(gly) + tRNA(his) + 8 tRNA(ile) + 10 tRNA(leu) + 7 tRNA(lys) + 5 tRNA(met) + 3 tRNA(phe) + 5 tRNA(pro) + 3 tRNA(ser) + tRNA(thr) + 4 tRNA(tyr) + 6 tRNA(val) in the cytosol. glycyl-tRNA(gly) phosphorylation, no gene assigned.
- 249 ATP + 3 glycyl-tRNA(gly) + 250 H2O + 5 L-alanyl-tRNA(ala) + 4 L-arginyl-tRNA(arg) + L-asparaginyl-tRNA(asn) + 4 L-aspartyl-tRNA(asp) + 3 L-glutaminyl-tRNA(gln) + 8 L-glutamyl-tRNA(glu) + 4 L-isoleucyl-tRNA(ile) + 12 L-leucyl-tRNA(leu) + 9 L-lysyl-tRNA(lys) + 2 L-methionyl-tRNA(met) + 4 L-phenylalanyl-tRNA(phe) + 4 L-prolyl-tRNA(pro) + 9 L-seryl-tRNA(ser) + 3 L-threonyl-tRNA(thr) + L-tryptophanyl-tRNA(trp) + 7 L-valyl-tRNA(val) => 249 ADP + apoC1 + 333 H+ + 249 Pi + 5 tRNA(ala) + 4 tRNA(arg) + tRNA(asn) + 4 tRNA(asp) + 3 tRNA(gln) + 8 tRNA(glu) + 3 tRNA(gly) + 4 tRNA(ile) + 12 tRNA(leu) + 9 tRNA(lys) + 2 tRNA(met) + 4 tRNA(phe) + 4 tRNA(pro) + 9 tRNA(ser) + 3 tRNA(thr) + tRNA(trp) + 7 tRNA(val) in the cytosol. apolipoprotein C1 (glycyl-tRNA(gly)), encoded by APOC1.
- 303 ATP + 5 glycyl-tRNA(gly) + 304 H2O + 7 L-alanyl-tRNA(ala) + 2 L-arginyl-tRNA(arg) + L-asparaginyl-tRNA(asn) + 4 L-aspartyl-tRNA(asp) + 8 L-glutaminyl-tRNA(gln) + 8 L-glutamyl-tRNA(glu) + L-isoleucyl-tRNA(ile) + 15 L-leucyl-tRNA(leu) + 6 L-lysyl-tRNA(lys) + 3 L-methionyl-tRNA(met) + 4 L-phenylalanyl-tRNA(phe) + 5 L-prolyl-tRNA(pro) + 9 L-seryl-tRNA(ser) + 10 L-threonyl-tRNA(thr) + L-tryptophanyl-tRNA(trp) + 5 L-tyrosyl-tRNA(tyr) + 7 L-valyl-tRNA(val) => 303 ADP + apoC2 + 400 H+ + 303 Pi + 7 tRNA(ala) + 2 tRNA(arg) + tRNA(asn) + 4 tRNA(asp) + 8 tRNA(gln) + 8 tRNA(glu) + 5 tRNA(gly) + tRNA(ile) + 15 tRNA(leu) + 6 tRNA(lys) + 3 tRNA(met) + 4 tRNA(phe) + 5 tRNA(pro) + 9 tRNA(ser) + 10 tRNA(thr) + tRNA(trp) + 5 tRNA(tyr) + 7 tRNA(val) in the cytosol. apolipoprotein C2 (glycyl-tRNA(gly)), encoded by APOC2.
- 297 ATP + 3 glycyl-tRNA(gly) + 298 H2O + 15 L-alanyl-tRNA(ala) + 4 L-arginyl-tRNA(arg) + 7 L-aspartyl-tRNA(asp) + 6 L-glutaminyl-tRNA(gln) + 5 L-glutamyl-tRNA(glu) + L-histidyl-tRNA(his) + 11 L-leucyl-tRNA(leu) + 6 L-lysyl-tRNA(lys) + 3 L-methionyl-tRNA(met) + 4 L-phenylalanyl-tRNA(phe) + 3 L-prolyl-tRNA(pro) + 12 L-seryl-tRNA(ser) + 5 L-threonyl-tRNA(thr) + 3 L-tryptophanyl-tRNA(trp) + 2 L-tyrosyl-tRNA(tyr) + 9 L-valyl-tRNA(val) => 297 ADP + apoC3 + 394 H+ + 297 Pi + 15 tRNA(ala) + 4 tRNA(arg) + 7 tRNA(asp) + 6 tRNA(gln) + 5 tRNA(glu) + 3 tRNA(gly) + tRNA(his) + 11 tRNA(leu) + 6 tRNA(lys) + 3 tRNA(met) + 4 tRNA(phe) + 3 tRNA(pro) + 12 tRNA(ser) + 5 tRNA(thr) + 3 tRNA(trp) + 2 tRNA(tyr) + 9 tRNA(val) in the cytosol. apolipoprotein C3 (glycyl-tRNA(gly)), encoded by APOC3.
- 8022 ATP + 262 glycyl-tRNA(gly) + 8023 H2O + 134 L-alanyl-tRNA(ala) + 134 L-arginyl-tRNA(arg) + 138 L-asparaginyl-tRNA(asn) + 176 L-aspartyl-tRNA(asp) + 48 L-cysteinyl-tRNA(cys) + 110 L-glutaminyl-tRNA(gln) + 186 L-glutamyl-tRNA(glu) + 62 L-histidyl-tRNA(his) + 104 L-isoleucyl-tRNA(ile) + 166 L-leucyl-tRNA(leu) + 154 L-lysyl-tRNA(lys) + 48 L-methionyl-tRNA(met) + 98 L-phenylalanyl-tRNA(phe) + 114 L-prolyl-tRNA(pro) + 278 L-seryl-tRNA(ser) + 182 L-threonyl-tRNA(thr) + 60 L-tryptophanyl-tRNA(trp) + 98 L-tyrosyl-tRNA(tyr) + 122 L-valyl-tRNA(val) => 8022 ADP + fibrinogen + 10622 H+ + 8022 Pi + 134 tRNA(ala) + 134 tRNA(arg) + 138 tRNA(asn) + 176 tRNA(asp) + 48 tRNA(cys) + 110 tRNA(gln) + 186 tRNA(glu) + 262 tRNA(gly) + 62 tRNA(his) + 104 tRNA(ile) + 166 tRNA(leu) + 154 tRNA(lys) + 48 tRNA(met) + 98 tRNA(phe) + 114 tRNA(pro) + 278 tRNA(ser) + 182 tRNA(thr) + 60 tRNA(trp) + 98 tRNA(tyr) + 122 tRNA(val) in the cytosol. fibrinogen alpha chain (glycyl-tRNA(gly)), encoded by FGA.
- 1218 ATP + 31 glycyl-tRNA(gly) + 1219 H2O + 30 L-alanyl-tRNA(ala) + 9 L-arginyl-tRNA(arg) + 21 L-asparaginyl-tRNA(asn) + 25 L-aspartyl-tRNA(asp) + 12 L-cysteinyl-tRNA(cys) + 17 L-glutaminyl-tRNA(gln) + 25 L-glutamyl-tRNA(glu) + 13 L-histidyl-tRNA(his) + 18 L-isoleucyl-tRNA(ile) + 31 L-leucyl-tRNA(leu) + 35 L-lysyl-tRNA(lys) + 5 L-methionyl-tRNA(met) + 8 L-phenylalanyl-tRNA(phe) + 21 L-prolyl-tRNA(pro) + 18 L-seryl-tRNA(ser) + 22 L-threonyl-tRNA(thr) + 8 L-tryptophanyl-tRNA(trp) + 21 L-tyrosyl-tRNA(tyr) + 36 L-valyl-tRNA(val) => 1218 ADP + 1618 H+ + haptoglobin + 1218 Pi + 30 tRNA(ala) + 9 tRNA(arg) + 21 tRNA(asn) + 25 tRNA(asp) + 12 tRNA(cys) + 17 tRNA(gln) + 25 tRNA(glu) + 31 tRNA(gly) + 13 tRNA(his) + 18 tRNA(ile) + 31 tRNA(leu) + 35 tRNA(lys) + 5 tRNA(met) + 8 tRNA(phe) + 21 tRNA(pro) + 18 tRNA(ser) + 22 tRNA(thr) + 8 tRNA(trp) + 21 tRNA(tyr) + 36 tRNA(val) in the cytosol. glycyl-tRNA(gly) phosphorylation, no gene assigned.
- 2430 ATP + 62 glycyl-tRNA(gly) + 2431 H2O + 37 L-alanyl-tRNA(ala) + 42 L-arginyl-tRNA(arg) + 40 L-asparaginyl-tRNA(asn) + 36 L-aspartyl-tRNA(asp) + 48 L-cysteinyl-tRNA(cys) + 31 L-glutaminyl-tRNA(gln) + 56 L-glutamyl-tRNA(glu) + 24 L-histidyl-tRNA(his) + 22 L-isoleucyl-tRNA(ile) + 48 L-leucyl-tRNA(leu) + 49 L-lysyl-tRNA(lys) + 11 L-methionyl-tRNA(met) + 21 L-phenylalanyl-tRNA(phe) + 69 L-prolyl-tRNA(pro) + 56 L-seryl-tRNA(ser) + 61 L-threonyl-tRNA(thr) + 19 L-tryptophanyl-tRNA(trp) + 30 L-tyrosyl-tRNA(tyr) + 48 L-valyl-tRNA(val) => 2430 ADP + 3239 H+ + 2430 Pi + plasminogen + 37 tRNA(ala) + 42 tRNA(arg) + 40 tRNA(asn) + 36 tRNA(asp) + 48 tRNA(cys) + 31 tRNA(gln) + 56 tRNA(glu) + 62 tRNA(gly) + 24 tRNA(his) + 22 tRNA(ile) + 48 tRNA(leu) + 49 tRNA(lys) + 11 tRNA(met) + 21 tRNA(phe) + 69 tRNA(pro) + 56 tRNA(ser) + 61 tRNA(thr) + 19 tRNA(trp) + 30 tRNA(tyr) + 48 tRNA(val) in the cytosol. plasminogen (glycyl-tRNA(gly)) (EC 3.4.21.7), encoded by PLG.
- 1866 ATP + 49 glycyl-tRNA(gly) + 1867 H2O + 42 L-alanyl-tRNA(ala) + 44 L-arginyl-tRNA(arg) + 25 L-asparaginyl-tRNA(asn) + 35 L-aspartyl-tRNA(asp) + 26 L-cysteinyl-tRNA(cys) + 26 L-glutaminyl-tRNA(gln) + 51 L-glutamyl-tRNA(glu) + 13 L-histidyl-tRNA(his) + 22 L-isoleucyl-tRNA(ile) + 51 L-leucyl-tRNA(leu) + 29 L-lysyl-tRNA(lys) + 9 L-methionyl-tRNA(met) + 21 L-phenylalanyl-tRNA(phe) + 33 L-prolyl-tRNA(pro) + 38 L-seryl-tRNA(ser) + 36 L-threonyl-tRNA(thr) + 14 L-tryptophanyl-tRNA(trp) + 21 L-tyrosyl-tRNA(tyr) + 37 L-valyl-tRNA(val) => 1866 ADP + 2475 H+ + 1866 Pi + prothrombin + 42 tRNA(ala) + 44 tRNA(arg) + 25 tRNA(asn) + 35 tRNA(asp) + 26 tRNA(cys) + 26 tRNA(gln) + 51 tRNA(glu) + 49 tRNA(gly) + 13 tRNA(his) + 22 tRNA(ile) + 51 tRNA(leu) + 29 tRNA(lys) + 9 tRNA(met) + 21 tRNA(phe) + 33 tRNA(pro) + 38 tRNA(ser) + 36 tRNA(thr) + 14 tRNA(trp) + 21 tRNA(tyr) + 37 tRNA(val) in the cytosol. coagulation factor II, thrombin (glycyl-tRNA(gly)) (EC 3.4.21.5), encoded by F2.
- 2094 ATP + 52 glycyl-tRNA(gly) + 2095 H2O + 61 L-alanyl-tRNA(ala) + 27 L-arginyl-tRNA(arg) + 34 L-asparaginyl-tRNA(asn) + 45 L-aspartyl-tRNA(asp) + 40 L-cysteinyl-tRNA(cys) + 17 L-glutaminyl-tRNA(gln) + 42 L-glutamyl-tRNA(glu) + 19 L-histidyl-tRNA(his) + 15 L-isoleucyl-tRNA(ile) + 65 L-leucyl-tRNA(leu) + 58 L-lysyl-tRNA(lys) + 10 L-methionyl-tRNA(met) + 28 L-phenylalanyl-tRNA(phe) + 32 L-prolyl-tRNA(pro) + 41 L-seryl-tRNA(ser) + 30 L-threonyl-tRNA(thr) + 8 L-tryptophanyl-tRNA(trp) + 26 L-tyrosyl-tRNA(tyr) + 48 L-valyl-tRNA(val) => MAM00186c + 2094 ADP + 2790 H+ + 2094 Pi + 61 tRNA(ala) + 27 tRNA(arg) + 34 tRNA(asn) + 45 tRNA(asp) + 40 tRNA(cys) + 17 tRNA(gln) + 42 tRNA(glu) + 52 tRNA(gly) + 19 tRNA(his) + 15 tRNA(ile) + 65 tRNA(leu) + 58 tRNA(lys) + 10 tRNA(met) + 28 tRNA(phe) + 32 tRNA(pro) + 41 tRNA(ser) + 30 tRNA(thr) + 8 tRNA(trp) + 26 tRNA(tyr) + 48 tRNA(val) in the cytosol. transferrin receptor (glycyl-tRNA(gly)), encoded by TFRC.
- 951 ATP + 18 glycyl-tRNA(gly) + 952 H2O + 39 L-alanyl-tRNA(ala) + 34 L-arginyl-tRNA(arg) + L-asparaginyl-tRNA(asn) + 11 L-aspartyl-tRNA(asp) + 2 L-cysteinyl-tRNA(cys) + 32 L-glutaminyl-tRNA(gln) + 40 L-glutamyl-tRNA(glu) + 2 L-histidyl-tRNA(his) + 2 L-isoleucyl-tRNA(ile) + 41 L-leucyl-tRNA(leu) + 13 L-lysyl-tRNA(lys) + 8 L-methionyl-tRNA(met) + 4 L-phenylalanyl-tRNA(phe) + 8 L-prolyl-tRNA(pro) + 14 L-seryl-tRNA(ser) + 12 L-threonyl-tRNA(thr) + 8 L-tryptophanyl-tRNA(trp) + 4 L-tyrosyl-tRNA(tyr) + 24 L-valyl-tRNA(val) => 951 ADP + apoE + 1264 H+ + 951 Pi + 39 tRNA(ala) + 34 tRNA(arg) + tRNA(asn) + 11 tRNA(asp) + 2 tRNA(cys) + 32 tRNA(gln) + 40 tRNA(glu) + 18 tRNA(gly) + 2 tRNA(his) + 2 tRNA(ile) + 41 tRNA(leu) + 13 tRNA(lys) + 8 tRNA(met) + 4 tRNA(phe) + 8 tRNA(pro) + 14 tRNA(ser) + 12 tRNA(thr) + 8 tRNA(trp) + 4 tRNA(tyr) + 24 tRNA(val) in the cytosol. apolipoprotein E (glycyl-tRNA(gly)), encoded by APOE.
- 801 ATP + 11 glycyl-tRNA(gly) + 802 H2O + 23 L-alanyl-tRNA(ala) + 17 L-arginyl-tRNA(arg) + 5 L-asparaginyl-tRNA(asn) + 16 L-aspartyl-tRNA(asp) + 19 L-glutaminyl-tRNA(gln) + 30 L-glutamyl-tRNA(glu) + 6 L-histidyl-tRNA(his) + 41 L-leucyl-tRNA(leu) + 22 L-lysyl-tRNA(lys) + 4 L-methionyl-tRNA(met) + 8 L-phenylalanyl-tRNA(phe) + 10 L-prolyl-tRNA(pro) + 16 L-seryl-tRNA(ser) + 12 L-threonyl-tRNA(thr) + 5 L-tryptophanyl-tRNA(trp) + 7 L-tyrosyl-tRNA(tyr) + 15 L-valyl-tRNA(val) => 801 ADP + apoA1 + 1061 H+ + 801 Pi + 23 tRNA(ala) + 17 tRNA(arg) + 5 tRNA(asn) + 16 tRNA(asp) + 19 tRNA(gln) + 30 tRNA(glu) + 11 tRNA(gly) + 6 tRNA(his) + 41 tRNA(leu) + 22 tRNA(lys) + 4 tRNA(met) + 8 tRNA(phe) + 10 tRNA(pro) + 16 tRNA(ser) + 12 tRNA(thr) + 5 tRNA(trp) + 7 tRNA(tyr) + 15 tRNA(val) in the cytosol. bone morphogenetic protein (glycyl-tRNA(gly)) (EC 3.4.24.19), encoded by BMP1.
- 315 ATP + 5 glycyl-tRNA(gly) + 316 H2O + 8 L-alanyl-tRNA(ala) + 3 L-asparaginyl-tRNA(asn) + 7 L-aspartyl-tRNA(asp) + 5 L-cysteinyl-tRNA(cys) + 5 L-glutaminyl-tRNA(gln) + 10 L-glutamyl-tRNA(glu) + L-histidyl-tRNA(his) + 4 L-isoleucyl-tRNA(ile) + 6 L-leucyl-tRNA(leu) + 12 L-lysyl-tRNA(lys) + 3 L-methionyl-tRNA(met) + 9 L-phenylalanyl-tRNA(phe) + 3 L-prolyl-tRNA(pro) + 7 L-seryl-tRNA(ser) + 4 L-threonyl-tRNA(thr) + L-tryptophanyl-tRNA(trp) + L-tyrosyl-tRNA(tyr) + 11 L-valyl-tRNA(val) => 315 ADP + 415 H+ + 315 Pi + thioredoxin + 8 tRNA(ala) + 3 tRNA(asn) + 7 tRNA(asp) + 5 tRNA(cys) + 5 tRNA(gln) + 10 tRNA(glu) + 5 tRNA(gly) + tRNA(his) + 4 tRNA(ile) + 6 tRNA(leu) + 12 tRNA(lys) + 3 tRNA(met) + 9 tRNA(phe) + 3 tRNA(pro) + 7 tRNA(ser) + 4 tRNA(thr) + tRNA(trp) + tRNA(tyr) + 11 tRNA(val) in the cytosol. glycyl-tRNA(gly) phosphorylation, no gene assigned. PMID 14702039, 15164053, 16097034, 1874447, 1998498, 2176490, 2785919, 3170595.
- 498 ATP + 10 glycyl-tRNA(gly) + 499 H2O + 11 L-alanyl-tRNA(ala) + 9 L-arginyl-tRNA(arg) + 4 L-asparaginyl-tRNA(asn) + 12 L-aspartyl-tRNA(asp) + 3 L-cysteinyl-tRNA(cys) + 10 L-glutaminyl-tRNA(gln) + 6 L-glutamyl-tRNA(glu) + 3 L-histidyl-tRNA(his) + 9 L-isoleucyl-tRNA(ile) + 15 L-leucyl-tRNA(leu) + 11 L-lysyl-tRNA(lys) + 4 L-methionyl-tRNA(met) + 6 L-phenylalanyl-tRNA(phe) + 12 L-prolyl-tRNA(pro) + 8 L-seryl-tRNA(ser) + 12 L-threonyl-tRNA(thr) + 2 L-tryptophanyl-tRNA(trp) + 2 L-tyrosyl-tRNA(tyr) + 17 L-valyl-tRNA(val) => 498 ADP + 666 H+ + mitothioredoxin + 498 Pi + 11 tRNA(ala) + 9 tRNA(arg) + 4 tRNA(asn) + 12 tRNA(asp) + 3 tRNA(cys) + 10 tRNA(gln) + 6 tRNA(glu) + 10 tRNA(gly) + 3 tRNA(his) + 9 tRNA(ile) + 15 tRNA(leu) + 11 tRNA(lys) + 4 tRNA(met) + 6 tRNA(phe) + 12 tRNA(pro) + 8 tRNA(ser) + 12 tRNA(thr) + 2 tRNA(trp) + 2 tRNA(tyr) + 17 tRNA(val) in the cytosol. glycyl-tRNA(gly) phosphorylation, no gene assigned. PMID 10591208, 12032145, 12080052, 15461802, 15489334, 16195549.
- 855 ATP + 21 glycyl-tRNA(gly) + 856 H2O + 21 L-alanyl-tRNA(ala) + 20 L-arginyl-tRNA(arg) + 11 L-asparaginyl-tRNA(asn) + 10 L-aspartyl-tRNA(asp) + 5 L-cysteinyl-tRNA(cys) + 17 L-glutaminyl-tRNA(gln) + 22 L-glutamyl-tRNA(glu) + 6 L-histidyl-tRNA(his) + 10 L-isoleucyl-tRNA(ile) + 31 L-leucyl-tRNA(leu) + 19 L-lysyl-tRNA(lys) + 12 L-methionyl-tRNA(met) + 6 L-phenylalanyl-tRNA(phe) + 12 L-prolyl-tRNA(pro) + 20 L-seryl-tRNA(ser) + 12 L-threonyl-tRNA(thr) + 5 L-tryptophanyl-tRNA(trp) + 4 L-tyrosyl-tRNA(tyr) + 21 L-valyl-tRNA(val) => 855 ADP + 1147 H+ + 855 Pi + STAR + 21 tRNA(ala) + 20 tRNA(arg) + 11 tRNA(asn) + 10 tRNA(asp) + 5 tRNA(cys) + 17 tRNA(gln) + 22 tRNA(glu) + 21 tRNA(gly) + 6 tRNA(his) + 10 tRNA(ile) + 31 tRNA(leu) + 19 tRNA(lys) + 12 tRNA(met) + 6 tRNA(phe) + 12 tRNA(pro) + 20 tRNA(ser) + 12 tRNA(thr) + 5 tRNA(trp) + 4 tRNA(tyr) + 21 tRNA(val) in the cytosol. glycyl-tRNA(gly) phosphorylation, no gene assigned.
- 579 ATP + 13 glycyl-tRNA(gly) + 580 H2O + 10 L-alanyl-tRNA(ala) + 4 L-arginyl-tRNA(arg) + 3 L-asparaginyl-tRNA(asn) + 9 L-aspartyl-tRNA(asp) + 8 L-cysteinyl-tRNA(cys) + 4 L-glutaminyl-tRNA(gln) + 11 L-glutamyl-tRNA(glu) + 3 L-histidyl-tRNA(his) + 12 L-isoleucyl-tRNA(ile) + 28 L-leucyl-tRNA(leu) + 11 L-lysyl-tRNA(lys) + 4 L-methionyl-tRNA(met) + 5 L-phenylalanyl-tRNA(phe) + 19 L-prolyl-tRNA(pro) + 20 L-seryl-tRNA(ser) + 10 L-threonyl-tRNA(thr) + 3 L-tryptophanyl-tRNA(trp) + 4 L-tyrosyl-tRNA(tyr) + 12 L-valyl-tRNA(val) => 579 ADP + GM2A + 767 H+ + 579 Pi + 10 tRNA(ala) + 4 tRNA(arg) + 3 tRNA(asn) + 9 tRNA(asp) + 8 tRNA(cys) + 4 tRNA(gln) + 11 tRNA(glu) + 13 tRNA(gly) + 3 tRNA(his) + 12 tRNA(ile) + 28 tRNA(leu) + 11 tRNA(lys) + 4 tRNA(met) + 5 tRNA(phe) + 19 tRNA(pro) + 20 tRNA(ser) + 10 tRNA(thr) + 3 tRNA(trp) + 4 tRNA(tyr) + 12 tRNA(val) in the cytosol. glycyl-tRNA(gly) phosphorylation, no gene assigned.
- 975 ATP + 28 glycyl-tRNA(gly) + 976 H2O + 38 L-alanyl-tRNA(ala) + 23 L-arginyl-tRNA(arg) + 5 L-asparaginyl-tRNA(asn) + 14 L-aspartyl-tRNA(asp) + 6 L-cysteinyl-tRNA(cys) + 7 L-glutaminyl-tRNA(gln) + 15 L-glutamyl-tRNA(glu) + 10 L-histidyl-tRNA(his) + 6 L-isoleucyl-tRNA(ile) + 37 L-leucyl-tRNA(leu) + 14 L-lysyl-tRNA(lys) + 14 L-methionyl-tRNA(met) + 10 L-phenylalanyl-tRNA(phe) + 26 L-prolyl-tRNA(pro) + 25 L-seryl-tRNA(ser) + 10 L-threonyl-tRNA(thr) + 3 L-tryptophanyl-tRNA(trp) + 14 L-tyrosyl-tRNA(tyr) + 20 L-valyl-tRNA(val) => 975 ADP + apocytochrome-C + 1308 H+ + 975 Pi + 38 tRNA(ala) + 23 tRNA(arg) + 5 tRNA(asn) + 14 tRNA(asp) + 6 tRNA(cys) + 7 tRNA(gln) + 15 tRNA(glu) + 28 tRNA(gly) + 10 tRNA(his) + 6 tRNA(ile) + 37 tRNA(leu) + 14 tRNA(lys) + 14 tRNA(met) + 10 tRNA(phe) + 26 tRNA(pro) + 25 tRNA(ser) + 10 tRNA(thr) + 3 tRNA(trp) + 14 tRNA(tyr) + 20 tRNA(val) in the cytosol. glycyl-tRNA(gly) phosphorylation, no gene assigned.
- 1050 ATP + 18 glycyl-tRNA(gly) + 1051 H2O + 22 L-alanyl-tRNA(ala) + 12 L-arginyl-tRNA(arg) + 12 L-asparaginyl-tRNA(asn) + 26 L-aspartyl-tRNA(asp) + 6 L-cysteinyl-tRNA(cys) + 14 L-glutaminyl-tRNA(gln) + 15 L-glutamyl-tRNA(glu) + 9 L-histidyl-tRNA(his) + 12 L-isoleucyl-tRNA(ile) + 39 L-leucyl-tRNA(leu) + 18 L-lysyl-tRNA(lys) + 8 L-methionyl-tRNA(met) + 20 L-phenylalanyl-tRNA(phe) + 15 L-prolyl-tRNA(pro) + 31 L-seryl-tRNA(ser) + 25 L-threonyl-tRNA(thr) + 7 L-tryptophanyl-tRNA(trp) + 13 L-tyrosyl-tRNA(tyr) + 28 L-valyl-tRNA(val) => 1050 ADP + glycogenin + 1389 H+ + 1050 Pi + 22 tRNA(ala) + 12 tRNA(arg) + 12 tRNA(asn) + 26 tRNA(asp) + 6 tRNA(cys) + 14 tRNA(gln) + 15 tRNA(glu) + 18 tRNA(gly) + 9 tRNA(his) + 12 tRNA(ile) + 39 tRNA(leu) + 18 tRNA(lys) + 8 tRNA(met) + 20 tRNA(phe) + 15 tRNA(pro) + 31 tRNA(ser) + 25 tRNA(thr) + 7 tRNA(trp) + 13 tRNA(tyr) + 28 tRNA(val) in the cytosol. glycyl-tRNA(gly) phosphorylation, no gene assigned. PMID 10395894, 10721716, 15489334, 8602861, 8661012.
- 1425 ATP + 32 glycyl-tRNA(gly) + 1426 H2O + 34 L-alanyl-tRNA(ala) + 22 L-arginyl-tRNA(arg) + 20 L-asparaginyl-tRNA(asn) + 22 L-aspartyl-tRNA(asp) + 10 L-cysteinyl-tRNA(cys) + 13 L-glutaminyl-tRNA(gln) + 31 L-glutamyl-tRNA(glu) + 16 L-histidyl-tRNA(his) + 25 L-isoleucyl-tRNA(ile) + 38 L-leucyl-tRNA(leu) + 35 L-lysyl-tRNA(lys) + 7 L-methionyl-tRNA(met) + 21 L-phenylalanyl-tRNA(phe) + 20 L-prolyl-tRNA(pro) + 43 L-seryl-tRNA(ser) + 25 L-threonyl-tRNA(thr) + 9 L-tryptophanyl-tRNA(trp) + 17 L-tyrosyl-tRNA(tyr) + 35 L-valyl-tRNA(val) => 1425 ADP + 1904 H+ + LPL + 1425 Pi + 34 tRNA(ala) + 22 tRNA(arg) + 20 tRNA(asn) + 22 tRNA(asp) + 10 tRNA(cys) + 13 tRNA(gln) + 31 tRNA(glu) + 32 tRNA(gly) + 16 tRNA(his) + 25 tRNA(ile) + 38 tRNA(leu) + 35 tRNA(lys) + 7 tRNA(met) + 21 tRNA(phe) + 20 tRNA(pro) + 43 tRNA(ser) + 25 tRNA(thr) + 9 tRNA(trp) + 17 tRNA(tyr) + 35 tRNA(val) in the cytosol. glycyl-tRNA(gly) phosphorylation, no gene assigned.
- 0.6 alanine + 0.377 arginine + 0.2881 asparagine + 0.359 aspartate + 0.145 cysteine + 0.386 glutamate + 0.322 glutamine + 0.538 glycine + 0.143 histidine + 0.324 isoleucine + 0.564 leucine + 0.57 lysine + 0.138 methionine + 0.219 phenylalanine + 0.313 proline + 0.43 serine + 0.386 threonine + 0.044 tryptophan + 0.182 tyrosine + 0.416 valine => [protein] in the cytosol. PROTEIN_BS, no gene assigned.

Genes: ALB, SERPINA3, SERPINA1, APOB, APOC1, APOC2, APOC3, FGA, PLG, F2, TFRC, APOE, BMP1